Path2Models BMID000000140423: Fatty acid elongation
Organism: Pseudomonas putida (strain GB-1)
25 reactions and 29 genes.
The model assigns no subsystems; reactions are grouped by the KEGG pathway of their KEGG reaction, so a group may be only a fragment of its pathway. Arrows are two-way because the pipeline did not curate directions.

1. butanoyl-CoA:acetyl-CoA C-butanoyltransferase, EC 2.3.1.155, 2.3.1.16, 2.3.1.9
   CoA + 3-oxohexanoyl-CoA <-> acetyl-CoA(4-) + butanoyl-CoA  (intracellular)
   Genes: PputGB1_0627 or PputGB1_1841 or PputGB1_2149 or PputGB1_4629 or PputGB1_1677 or PputGB1_2616
   KEGG R01177

2. Hexanoyl-CoA:acetyl-CoA C-acyltransferase, EC 2.3.1.155, 2.3.1.16, 2.3.1.9
   CoA + 3-oxooctanoyl-CoA <-> acetyl-CoA(4-) + hexanoyl-CoA  (intracellular)
   Genes: PputGB1_1677 or PputGB1_2616
   KEGG R04747

3. Octanoyl-CoA:acetyl-CoA C-acyltransferase, EC 2.3.1.155, 2.3.1.16, 2.3.1.9
   CoA + 3-oxodecanoyl-CoA <-> acetyl-CoA(4-) + octanoyl-CoA(4-)  (intracellular)
   Genes: PputGB1_1677 or PputGB1_2616
   KEGG R03778

4. Decanoyl-CoA:acetyl-CoA C-acyltransferase, EC 2.3.1.155, 2.3.1.16, 2.3.1.9
   CoA + 3-oxolauroyl-CoA <-> acetyl-CoA(4-) + decanoyl-CoA  (intracellular)
   Genes: PputGB1_1677 or PputGB1_2616
   KEGG R04742

5. Lauroyl-CoA:acetyl-CoA C-acyltransferase, EC 2.3.1.155, 2.3.1.16, 2.3.1.9
   CoA + 3-oxotetradecanoyl-CoA <-> acetyl-CoA(4-) + lauroyl-CoA(4-)  (intracellular)
   Genes: PputGB1_1677 or PputGB1_2616
   KEGG R03858

6. myristoyl-CoA:acetylCoA C-myristoyltransferase, EC 2.3.1.155, 2.3.1.16, 2.3.1.9
   CoA + 3-oxopalmitoyl-CoA(4-) <-> acetyl-CoA(4-) + myristoyl-CoA(4-)  (intracellular)
   Genes: PputGB1_1677 or PputGB1_2616
   KEGG R03991

7. trans-Tetradec-2-enoyl-CoA reductase, EC 1.3.1.38, 1.3.1.8
   H(+) + NADPH + trans-tetradec-2-enoyl-CoA <-> myristoyl-CoA(4-) + NADP(+)  (intracellular)
   Genes: PputGB1_1468 or PputGB1_2082
   KEGG R03989

8. hexadecanoyl-CoA:NADP+ trans-2-oxidoreductase, EC 1.3.1.38, 1.3.1.8
   H(+) + (E)-hexadec-2-enoyl-CoA + NADPH <-> NADP(+) + palmitoyl-CoA  (intracellular)
   Genes: PputGB1_1468 or PputGB1_2082
   KEGG R01278

9. trans-Dodec-2-enoyl-CoA reductase, EC 1.3.1.38, 1.3.1.8
   H(+) + NADPH + trans-dodec-2-enoyl-CoA(4-) <-> lauroyl-CoA(4-) + NADP(+)  (intracellular)
   Genes: PputGB1_1468 or PputGB1_2082
   KEGG R03856

10. trans-Dec-2-enoyl-CoA reductase, EC 1.3.1.38, 1.3.1.8
   H(+) + trans-dec-2-enoyl-CoA + NADPH <-> decanoyl-CoA + NADP(+)  (intracellular)
   Genes: PputGB1_1468 or PputGB1_2082
   KEGG R04753

11. trans-Oct-2-enoyl-CoA reductase, EC 1.3.1.38, 1.3.1.8
   H(+) + NADPH + trans-oct-2-enoyl-CoA <-> octanoyl-CoA(4-) + NADP(+)  (intracellular)
   Genes: PputGB1_1468 or PputGB1_2082
   KEGG R03776

12. trans-Hex-2-enoyl-CoA reductase, EC 1.3.1.38, 1.3.1.8
   H(+) + NADPH + trans-hex-2-enoyl-CoA <-> NADP(+) + hexanoyl-CoA  (intracellular)
   Genes: PputGB1_1468 or PputGB1_2082 or PputGB1_4997
   KEGG R06985

13. Palmitoyl-CoA hydrolase, EC 3.1.2.2, 3.1.2.22
   H2O + palmitoyl-CoA <-> H(+) + palmitate + CoA  (intracellular)
   Genes: PputGB1_5380 or PputGB1_4774 or PputGB1_1920 or PputGB1_4056 or PputGB1_4057 or MetaCyc_GIXB_4858_MONOMER
   KEGG R01274

14. (S)-hydroxyhexanoyl-CoA:NAD+ oxidoreductase, EC 1.1.1.211, 1.1.1.35
   H(+) + NADH(2-) + 3-oxohexanoyl-CoA <-> (S)-3-hydroxyhexanoyl-CoA + NAD(+)  (intracellular)
   Genes: PputGB1_1676
   KEGG R04748

15. (S)-Hydroxyhexanoyl-CoA hydro-lyase, EC 4.2.1.-, 4.2.1.17, 4.2.1.74
   H2O + trans-hex-2-enoyl-CoA <-> (S)-3-hydroxyhexanoyl-CoA  (intracellular)
   Genes: PputGB1_1423 or PputGB1_1676 or PputGB1_1843 or PputGB1_2612 or PputGB1_3629
   KEGG R04749

16. (S)-hydroxyoctanoyl-CoA:NAD+ oxidoreductase, EC 1.1.1.211, 1.1.1.35
   H(+) + NADH(2-) + 3-oxooctanoyl-CoA <-> (S)-3-hydroxyoctanoyl-CoA + NAD(+)  (intracellular)
   Genes: PputGB1_1676
   KEGG R04745

17. (S)-Hydroxyoctanoyl-CoA hydro-lyase, EC 4.2.1.17, 4.2.1.74
   H2O + trans-oct-2-enoyl-CoA <-> (S)-3-hydroxyoctanoyl-CoA  (intracellular)
   Genes: PputGB1_1423 or PputGB1_1676 or PputGB1_1843 or PputGB1_2612 or PputGB1_3629
   KEGG R04746

18. (S)-hydroxydecanoyl-CoA:NAD+ oxidoreductase, EC 1.1.1.211, 1.1.1.35
   H(+) + NADH(2-) + 3-oxodecanoyl-CoA <-> (S)-3-hydroxydecanoyl-CoA + NAD(+)  (intracellular)
   Genes: PputGB1_1676
   KEGG R04743

19. (S)-Hydroxydecanoyl-CoA hydro-lyase, EC 4.2.1.17, 4.2.1.74
   H2O + trans-dec-2-enoyl-CoA <-> (S)-3-hydroxydecanoyl-CoA  (intracellular)
   Genes: PputGB1_1423 or PputGB1_1676 or PputGB1_1843 or PputGB1_2612 or PputGB1_3629 or MetaCyc_GIXB_1458_MONOMER or MetaCyc_GIXB_1894_MONOMER or MetaCyc_GIXB_2234_MONOMER or MetaCyc_GIXB_2240_MONOMER or MetaCyc_GIXB_2497_MONOMER or MetaCyc_GIXB_2673_MONOMER or MetaCyc_GIXB_2686_MONOMER or MetaCyc_GIXB_3691_MONOMER or MetaCyc_GIXB_4475_MONOMER
   KEGG R04744

20. (S)-3-hydroxydodecanoyl-CoA:NAD+ oxidoreductase, EC 1.1.1.211, 1.1.1.35
   H(+) + NADH(2-) + 3-oxolauroyl-CoA <-> (S)-3-hydroxylauroyl-CoA + NAD(+)  (intracellular)
   Genes: PputGB1_1676
   KEGG R04741

21. (S)-3-Hydroxydodecanoyl-CoA hydro-lyase, EC 4.2.1.17, 4.2.1.74
   H2O + trans-dodec-2-enoyl-CoA(4-) <-> (S)-3-hydroxylauroyl-CoA  (intracellular)
   Genes: PputGB1_1423 or PputGB1_1676 or PputGB1_1843 or PputGB1_2612 or PputGB1_3629
   KEGG R04170

22. (S)-3-Hydroxytetradecanoyl-CoA:NAD+ oxidoreductase, EC 1.1.1.211, 1.1.1.35
   H(+) + NADH(2-) + 3-oxotetradecanoyl-CoA <-> (S)-3-hydroxytetradecanoyl-CoA + NAD(+)  (intracellular)
   Genes: PputGB1_1676
   KEGG R04739

23. (S)-3-Hydroxytetradecanoyl-CoA hydro-lyase, EC 4.2.1.17, 4.2.1.74
   H2O + trans-tetradec-2-enoyl-CoA <-> (S)-3-hydroxytetradecanoyl-CoA  (intracellular)
   Genes: PputGB1_1423 or PputGB1_1676 or PputGB1_1843 or PputGB1_2612 or PputGB1_3629
   KEGG R04740

24. (S)-3-Hydroxyhexadecanoyl-CoA:NAD+ oxidoreductase, EC 1.1.1.211, 1.1.1.35
   H(+) + NADH(2-) + 3-oxopalmitoyl-CoA(4-) <-> NAD(+) + (S)-3-hydroxypalmitoyl-CoA  (intracellular)
   Genes: PputGB1_1676
   KEGG R04737

25. (S)-3-Hydroxyhexadecanoyl-CoA hydro-lyase, EC 4.2.1.17, 4.2.1.74
   H2O + (E)-hexadec-2-enoyl-CoA <-> (S)-3-hydroxypalmitoyl-CoA  (intracellular)
   Genes: PputGB1_1423 or PputGB1_1676 or PputGB1_1843 or PputGB1_2612 or PputGB1_3629
   KEGG R04738